EMBL GEMs Catenibacterium mitsuokai DSM 15897: Glycerophospholipid metabolism
Organism: Catenibacterium mitsuokai DSM 15897
56 reactions and 10 genes.
The model file names no subsystems; reactions are grouped by the subsystem or pathway that their identifiers have in BiGG, VMH, KEGG or MetaCyc, so a group may be only a fragment of its pathway.

reaction | equation | compartment | EC | gene rule | PMID
ACPPAT141: Acyl-(acyl carrier protein):phosphate acyltransferase (C14:1) | H+ + Phosphate + Cis-tetradec-7-enoyl-[acyl-carrier protein] (n-C14:1) => Acyl carrier protein + Tetradecanoyl-phosphate (n-C14:1) | cytosol | - | - | -
APH141: Acylphosphatase (C14:1) | H2O + Tetradecanoyl-phosphate (n-C14:1) => 2 H+ + Phosphate + Tetradecenoate (n-C14:1) | cytosol | - | NQ499_RS09345 [WP_006505460_1] | -
2AGPEAT141: 2-acyl-glycerophospho-ethanolamine acyltransferase (n-C14:1) | 2-Acyl-sn-glycero-3-phosphoethanolamine (n-C14:1) + ATP + Tetradecenoate (n-C14:1) => AMP + Phosphatidylethanolamine (ditetradec-7-enoyl, n-C14:1) + Diphosphate | cytosol | - | - | -
ALR4x: Aldose reductase (acetol) | Acetol + H+ + Nicotinamide adenine dinucleotide - reduced => (R)-Propane-1,2-diol + Nicotinamide adenine dinucleotide | cytosol | - | NQ499_RS12405 [WP_006506293_1] | -
DAGK160: Diacylglycerol kinase (n-C16:0) | 1,2-Diacyl-sn-glycerol (dihexadecanoyl, n-C16:0) + ATP => ADP + H+ + 1,2-dihexadecanoyl-sn-glycerol 3-phosphate | cytosol | 2.7.1.107 | NQ499_RS10580 [WP_006504528_1] | -
DASYN160: CDP-diacylglycerol synthetase (n-C16:0) | CTP + H+ + 1,2-dihexadecanoyl-sn-glycerol 3-phosphate => CDP-1,2-dihexadecanoylglycerol + Diphosphate | cytosol | 2.7.7.41 | NQ499_RS08940 [WP_006504730_1] | -
CDPPT160 | CDP-1,2-dihexadecanoylglycerol + Myo-Inositol => CMP + H+ + Phosphatidyl 1D myo inositol | cytosol | - | - | -
PSSA160: Phosphatidylserine syntase (n-C16:0) | CDP-1,2-dihexadecanoylglycerol + L-Serine => CMP + H+ + Phosphatidylserine (dihexadecanoyl, n-C16:0) | cytosol | 2.7.8.8 | - | -
PSD160: Phosphatidylserine decarboxylase (n-C16:0) | H+ + Phosphatidylserine (dihexadecanoyl, n-C16:0) => CO2 + Phosphatidylethanolamine (dihexadecanoyl, n-C16:0) | cytosol | 4.1.1.65 | NQ499_RS00765 [WP_006505620_1] | -
LPLIPAL2E120: Lysophospholipase L2 (2-acylglycerophosphoethanolamine, n-C12:0) | 2-Acyl-sn-glycero-3-phosphoethanolamine (n-C12:0) + H2O => Dodecanoate (n-C12:0) + Sn-Glycero-3-phosphoethanolamine + H+ | cytosol | - | - | -
GPDDA2: Glycerophosphodiester phosphodiesterase (Glycerophosphoethanolamine) | Sn-Glycero-3-phosphoethanolamine + H2O => Ethanolamine + Glycerol 3-phosphate + H+ | cytosol | 3.1.4.46 | WP_006505750.1 | -
G3PAT120: Glycerol-3-phosphate acyltransferase (C12:0) | Dodecanoyl-ACP (n-C12:0ACP) + Glycerol 3-phosphate => 1-dodecanoyl-sn-glycerol 3-phosphate + Acyl carrier protein | cytosol | 2.3.1.15 | plsX [WP_006506221_1] | -
AGPAT120: 1-tetradecanoyl-sn-glycerol 3-phosphate O-acyltransferase (n-C12:0) | 1-dodecanoyl-sn-glycerol 3-phosphate + Dodecanoyl-ACP (n-C12:0ACP) => Acyl carrier protein + 1,2-didodecanoyl-sn-glycerol 3-phosphate | cytosol | 2.3.1.51 | NQ499_RS09965 [WP_006504899_1] | -
DASYN120: CDP-diacylglycerol synthetase (n-C12:0) | CTP + H+ + 1,2-didodecanoyl-sn-glycerol 3-phosphate => CDP-1,2-didodecanoylglycerol + Diphosphate | cytosol | 2.7.7.41 | NQ499_RS08940 [WP_006504730_1] | -
PSSA120: Phosphatidylserine syntase (n-C12:0) | CDP-1,2-didodecanoylglycerol + L-Serine => CMP + H+ + Phosphatidylserine (didodecanoyl, n-C12:0) | cytosol | 2.7.8.8 | - | -
PSD120: Phosphatidylserine decarboxylase (n-C12:0) | H+ + Phosphatidylserine (didodecanoyl, n-C12:0) => CO2 + Phosphatidylethanolamine (didodecanoyl, n-C12:0) | cytosol | 4.1.1.65 | NQ499_RS00765 [WP_006505620_1] | -
G3PAT140: Glycerol-3-phosphate acyltransferase (C14:0) | Glycerol 3-phosphate + Myristoyl-ACP (n-C14:0ACP) => 1-tetradecanoyl-sn-glycerol 3-phosphate + Acyl carrier protein | cytosol | 2.3.1.15 | plsX [WP_006506221_1] | -
AGPAT140: 1-tetradecanoyl-sn-glycerol 3-phosphate O-acyltransferase (n-C14:0) | 1-tetradecanoyl-sn-glycerol 3-phosphate + Myristoyl-ACP (n-C14:0ACP) => Acyl carrier protein + 1,2-ditetradecanoyl-sn-glycerol 3-phosphate | cytosol | 2.3.1.51 | NQ499_RS09965 [WP_006504899_1] | -
DASYN140: CDP-diacylglycerol synthetase (n-C14:0) | CTP + H+ + 1,2-ditetradecanoyl-sn-glycerol 3-phosphate => CDP-1,2-ditetradecanoylglycerol + Diphosphate | cytosol | 2.7.7.41 | NQ499_RS08940 [WP_006504730_1] | -
PSSA140: Phosphatidylserine syntase (n-C14:0) | CDP-1,2-ditetradecanoylglycerol + L-Serine => CMP + H+ + Phosphatidylserine (ditetradecanoyl, n-C14:0) | cytosol | - | - | -
PSD140: Phosphatidylserine decarboxylase (n-C14:0) | H+ + Phosphatidylserine (ditetradecanoyl, n-C14:0) => CO2 + Phosphatidylethanolamine (ditetradecanoyl, n-C14:0) | cytosol | - | NQ499_RS00765 [WP_006505620_1] | -
G3PAT160: Glycerol-3-phosphate acyltransferase (C16:0) | Glycerol 3-phosphate + Palmitoyl-ACP (n-C16:0ACP) => 1-hexadecanoyl-sn-glycerol 3-phosphate + Acyl carrier protein | cytosol | 2.3.1.15 | plsX [WP_006506221_1] or plsY [WP_006506634_1] | -
AGPAT160: 1-hexadecanoyl-sn-glycerol 3-phosphate O-acyltransferase (n-C16:0) | 1-hexadecanoyl-sn-glycerol 3-phosphate + Palmitoyl-ACP (n-C16:0ACP) => Acyl carrier protein + 1,2-dihexadecanoyl-sn-glycerol 3-phosphate | cytosol | 2.3.1.51 | NQ499_RS09965 [WP_006504899_1] | -
G3PAT161: Glycerol-3-phosphate acyltransferase (C16:1) | Glycerol 3-phosphate + Cis-hexadec-9-enoyl-[acyl-carrier protein] (n-C16:1) => 1-hexadec-9-enoyl-sn-glycerol 3-phosphate + Acyl carrier protein | cytosol | 2.3.1.15 | plsX [WP_006506221_1] or plsY [WP_006506634_1] | -
AGPAT161: 1-hexadec-7-enoyl-sn-glycerol 3-phosphate O-acyltransferase (n-C16:1) | 1-hexadec-9-enoyl-sn-glycerol 3-phosphate + Cis-hexadec-9-enoyl-[acyl-carrier protein] (n-C16:1) => Acyl carrier protein + 1,2-dihexadec-9-enoyl-sn-glycerol 3-phosphate | cytosol | 2.3.1.51 | NQ499_RS09965 [WP_006504899_1] | -
DASYN161: CDP-diacylglycerol synthetase (n-C16:1) | CTP + H+ + 1,2-dihexadec-9-enoyl-sn-glycerol 3-phosphate => CDP-1,2-dihexadec-9-enoylglycerol + Diphosphate | cytosol | 2.7.7.41 | NQ499_RS08940 [WP_006504730_1] | -
CDAPPA161: CDP-Diacylglycerol pyrophostatase (n-C16:1) | CDP-1,2-dihexadec-9-enoylglycerol + H2O => CMP + 2 H+ + 1,2-dihexadec-9-enoyl-sn-glycerol 3-phosphate | cytosol | 3.6.1.26 | - | -
PAPA161: Phosphatidate phosphatase (n-C16:1) | H2O + 1,2-dihexadec-9-enoyl-sn-glycerol 3-phosphate => 1,2-Diacyl-sn-glycerol (dihexadec-9-enoyl, n-C16:1) + Phosphate | cytosol | - | - | -
DAGK161: Diacylglycerol kinase (n-C16:1) | 1,2-Diacyl-sn-glycerol (dihexadec-9-enoyl, n-C16:1) + ATP => ADP + H+ + 1,2-dihexadec-9-enoyl-sn-glycerol 3-phosphate | cytosol | - | NQ499_RS10580 [WP_006504528_1] | -
PGSA161: Phosphatidylglycerol synthase (n-C16:1) | CDP-1,2-dihexadec-9-enoylglycerol + Glycerol 3-phosphate => CMP + H+ + Phosphatidylglycerophosphate (dihexadec-9-enoyl, n-C16:1) | cytosol | 2.7.8.5 | - | -
PGPP161: Phosphatidylglycerol phosphate phosphatase (n-C16:1) | H2O + Phosphatidylglycerophosphate (dihexadec-9-enoyl, n-C16:1) => Phosphatidylglycerol (dihexadec-9-enoyl, n-C16:1) + Phosphate | cytosol | 3.1.3.27 | - | -
G3PAT180: Glycerol-3-phosphate acyltransferase (C18:0) | Glycerol 3-phosphate + Octadecanoyl-ACP (n-C18:0ACP) => 1-octadecanoyl-sn-glycerol 3-phosphate + Acyl carrier protein | cytosol | 2.3.1.15 | plsX [WP_006506221_1] or plsY [WP_006506634_1] | -
AGPAT180: 1-octadecanoyl-sn-glycerol 3-phosphate O-acyltransferase (n-C18:0) | 1-octadecanoyl-sn-glycerol 3-phosphate + Octadecanoyl-ACP (n-C18:0ACP) => Acyl carrier protein + 1,2-dioctadecanoyl-sn-glycerol 3-phosphate | cytosol | 2.3.1.51 | NQ499_RS09965 [WP_006504899_1] | -
DASYN180: CDP-diacylglycerol synthetase (n-C18:0) | CTP + H+ + 1,2-dioctadecanoyl-sn-glycerol 3-phosphate => CDP-1,2-dioctadecanoylglycerol + Diphosphate | cytosol | 2.7.7.41 | NQ499_RS08940 [WP_006504730_1] | -
PSSA180: Phosphatidylserine syntase (n-C18:0) | CDP-1,2-dioctadecanoylglycerol + L-Serine => CMP + H+ + Phosphatidylserine (dioctadecanoyl, n-C18:0) | cytosol | 2.7.8.8 | - | -
PSD180: Phosphatidylserine decarboxylase (n-C18:0) | H+ + Phosphatidylserine (dioctadecanoyl, n-C18:0) => CO2 + Phosphatidylethanolamine (dioctadecanoyl, n-C18:0) | cytosol | 4.1.1.65 | NQ499_RS00765 [WP_006505620_1] | -
G3PAT181: Glycerol-3-phosphate acyltransferase (C18:1) | Glycerol 3-phosphate + Cis-octadec-11-enoyl-[acyl-carrier protein] (n-C18:1) => 1-octadec-11-enoyl-sn-glycerol 3-phosphate + Acyl carrier protein | cytosol | 2.3.1.15 | plsX [WP_006506221_1] or plsY [WP_006506634_1] | -
AGPAT181: 1-octadec-7-enoyl-sn-glycerol 3-phosphate O-acyltransferase (n-C18:1) | 1-octadec-11-enoyl-sn-glycerol 3-phosphate + Cis-octadec-11-enoyl-[acyl-carrier protein] (n-C18:1) => Acyl carrier protein + 1,2-dioctadec-11-enoyl-sn-glycerol 3-phosphate | cytosol | 2.3.1.51 | NQ499_RS09965 [WP_006504899_1] | -
DASYN181: CDP-diacylglycerol synthetase (n-C18:1) | CTP + H+ + 1,2-dioctadec-11-enoyl-sn-glycerol 3-phosphate => CDP-1,2-dioctadec-11-enoylglycerol + Diphosphate | cytosol | 2.7.7.41 | NQ499_RS08940 [WP_006504730_1] | -
PSSA181: Phosphatidylserine syntase (n-C18:1) | CDP-1,2-dioctadec-11-enoylglycerol + L-Serine => CMP + H+ + Phosphatidylserine (dioctadec-11-enoyl, n-C18:1) | cytosol | 2.7.8.8 | - | -
PSD181: Phosphatidylserine decarboxylase (n-C18:1) | H+ + Phosphatidylserine (dioctadec-11-enoyl, n-C18:1) => CO2 + Phosphatidylethanolamine (dioctadec-11-enoyl, n-C18:1) | cytosol | 4.1.1.65 | NQ499_RS00765 [WP_006505620_1] | -
G3PD1: Glycerol-3-phosphate dehydrogenase (NAD) | Glycerol 3-phosphate + Nicotinamide adenine dinucleotide <=> Dihydroxyacetone phosphate + H+ + Nicotinamide adenine dinucleotide - reduced | cytosol | 1.1.1.94 | WP_006506703.1 | -
LPLIPAL2E140: Lysophospholipase L2 (2-acylglycerophosphoethanolamine, n-C14:0) | 2-Acyl-sn-glycero-3-phosphoethanolamine (n-C14:0) + H2O => Sn-Glycero-3-phosphoethanolamine + H+ + Tetradecanoate (n-C14:0) | cytosol | - | - | -
LPLIPAL2E180: Lysophospholipase L2 (2-acylglycerophosphoethanolamine, n-C18:0) | 2-Acyl-sn-glycero-3-phosphoethanolamine (n-C18:0) + H2O => Sn-Glycero-3-phosphoethanolamine + H+ + Octadecanoate (n-C18:0) | cytosol | 3.1.1.5 | - | -
LPLIPAL2E181: Lysophospholipase L2 (2-acylglycerophosphoethanolamine, n-C18:1) | 2-Acyl-sn-glycero-3-phosphoethanolamine (n-C18:1) + H2O => Sn-Glycero-3-phosphoethanolamine + H+ + Octadecenoate (n-C18:1) | cytosol | - | - | -
LPLIPAL2G161: Lysophospholipase L2 (2-acylglycerophosphoglycerol, n-C16:1) | 2-Acyl-sn-glycero-3-phosphoglycerol (n-C16:1) + H2O => Glycerophosphoglycerol + H+ + Hexadecenoate (n-C16:1) | cytosol | - | - | -
GPDDA4: Glycerophosphodiester phosphodiesterase (Glycerophosphoglycerol) | Glycerophosphoglycerol + H2O => Glycerol + Glycerol 3-phosphate + H+ | cytosol | 3.1.4.46 | WP_006505750.1 | -
PGPP161pp: Phosphatidylglycerol phosphate phosphatase (periplasm, n-C16:1) | H2O + Phosphatidylglycerophosphate (dihexadec-9-enoyl, n-C16:1) => Phosphatidylglycerol (dihexadec-9-enoyl, n-C16:1) + Phosphate | periplasm | 3.1.3.27 | - | -
PLIPA1G161pp: Phospholipase A1 (phosphatidylglycerol, n-C16:1) (periplasm) | H2O + Phosphatidylglycerol (dihexadec-9-enoyl, n-C16:1) => 2-Acyl-sn-glycero-3-phosphoglycerol (n-C16:1) + H+ + Hexadecenoate (n-C16:1) | periplasm | - | - | -
PLIPA1E120pp: Phospholipase A1 (phosphatidylethanolamine, n-C12:0) (periplasm) | H2O + Phosphatidylethanolamine (didodecanoyl, n-C12:0) => 2-Acyl-sn-glycero-3-phosphoethanolamine (n-C12:0) + Dodecanoate (n-C12:0) + H+ | periplasm | - | - | -
PLIPA1E140pp: Phospholipase A1 (phosphatidylethanolamine, n-C14:0) (periplasm) | H2O + Phosphatidylethanolamine (ditetradecanoyl, n-C14:0) => 2-Acyl-sn-glycero-3-phosphoethanolamine (n-C14:0) + H+ + Tetradecanoate (n-C14:0) | periplasm | - | - | -
PLIPA1E141pp: Phospholipase A1 (phosphatidylethanolamine, n-C14:1) (periplasm) | H2O + Phosphatidylethanolamine (ditetradec-7-enoyl, n-C14:1) => 2-Acyl-sn-glycero-3-phosphoethanolamine (n-C14:1) + H+ + Tetradecenoate (n-C14:1) | periplasm | - | - | -
PLIPA1E180pp: Phospholipase A1 (phosphatidylethanolamine, n-C18:0) (periplasm) | H2O + Phosphatidylethanolamine (dioctadecanoyl, n-C18:0) => 2-Acyl-sn-glycero-3-phosphoethanolamine (n-C18:0) + H+ + Octadecanoate (n-C18:0) | periplasm | 3.1.1.32 | - | -
PLIPA1E181pp: Phospholipase A1 (phosphatidylethanolamine, n-C18:1) (periplasm) | H2O + Phosphatidylethanolamine (dioctadec-11-enoyl, n-C18:1) => 2-Acyl-sn-glycero-3-phosphoethanolamine (n-C18:1) + H+ + Octadecenoate (n-C18:1) | periplasm | - | - | -
PLIPA2E160pp: Phospholipase A2 (phosphatidylethanolamine, n-C16:0) (periplasm) | H2O + Phosphatidylethanolamine (dihexadecanoyl, n-C16:0) => 1-Acyl-sn-glycero-3-phosphoethanolamine (n-C16:0) + H+ + Hexadecanoate (n-C16:0) | periplasm | - | - | -
LPLIPAL1E160pp: Lysophospholipase L1 (2-acylglycerophosphoethanolamine, n-C16:0) (periplasm) | 1-Acyl-sn-glycero-3-phosphoethanolamine (n-C16:0) + H2O => Sn-Glycero-3-phosphoethanolamine + H+ + Hexadecanoate (n-C16:0) | periplasm | - | - | -